Cysteine and methionine metabolism in Kosmotoga olearia (strain TBF 19.5.1)
Subsystem of Path2Models BMID000000140326, a genome-scale metabolic model of Kosmotoga olearia (strain TBF 19.5.1). It holds 27 reactions and 25 genes.
The model assigns no subsystems; reactions are grouped by the KEGG pathway of their KEGG reaction, so a group may be only a fragment of its pathway. Arrows are two-way because the pipeline did not curate directions.

reaction | equation | compartment | EC | gene rule | PMID
ATP:L-aspartate 4-phosphotransferase | ATP + L-aspartate(1-) ⇌ 4-phosphonato-L-aspartic acid(2-) + ADP | intracellular | 2.7.2.4 | Kole_0103 or MetaCyc_GHRV_109_MONOMER | -
L-Aspartate-4-semialdehyde:NADP+ oxidoreductase (phosphorylating) | H(+) + 4-phosphonato-L-aspartic acid(2-) + NADPH ⇌ L-aspartate 4-semialdehyde + NADP(+) + phosphate | intracellular | 1.2.1.11 | Kole_0108 or MetaCyc_GHRV_114_MONOMER | -
L-homoserine:NADP+ oxidoreductase | H(+) + L-aspartate 4-semialdehyde + NADPH ⇌ L-homoserine zwitterion + NADP(+) | intracellular | 1.1.1.3 | MetaCyc_GHRV_109_MONOMER | -
5-Methylthio-5-deoxy-D-ribose-1-phosphate ketol-isomerase | S-methyl-5-thio-alpha-D-ribose 1-phosphate(2-) ⇌ S-methyl-5-thio-D-ribulose 1-phosphate(2-) | intracellular | 5.3.1.23 | Kole_1454 or MetaCyc_GHRV_1488_MONOMER | -
Methylthioadenosine methylthioribohydrolase | adenine + 5-S-methyl-5-thio-alpha-D-ribofuranose ⇌ 5'-S-methyl-5'-thioadenosine + H2O | intracellular | 3.2.2.16, 3.2.2.9 | Kole_2130 | -
S-adenosylmethioninamine:putrescine 3-aminopropyltransferase | H(+) + spermidine(3+) + 5'-S-methyl-5'-thioadenosine ⇌ putrescine + S-adenosylmethioninaminium | intracellular | 2.5.1.16 | Kole_0271 or MetaCyc_GHRV_280_MONOMER | -
S-adenosyl-L-methionine carboxy-lyase [(5-deoxy-5-adenosyl)(3-aminopropyl)methylsulfonium-forming] | H(+) + S-adenosyl-L-methionine ⇌ CO(2) + S-adenosylmethioninaminium | intracellular | 4.1.1.50 | Kole_0270 or MetaCyc_GHRV_279_MONOMER | -
S-adenosylmethioninamine:spermidine 3-aminopropyltransferase | H(+) + 5'-S-methyl-5'-thioadenosine + spermine(4+) ⇌ spermidine(3+) + S-adenosylmethioninaminium | intracellular | 2.5.1.16, 2.5.1.22 | Kole_0271 | -
L-cystathionine L-homocysteine-lyase (deaminating; pyruvate-forming) | H2O + L-cystathionine dizwitterion ⇌ homocysteine zwitterion + NH4(+) + pyruvate | intracellular | 4.4.1.8 | Kole_0146 | -
5-Methyltetrahydrofolate:L-homocysteine S-methyltransferase | L-methionine zwitterion + (6S)-5,6,7,8-tetrahydrofolate ⇌ homocysteine zwitterion + 5-methyltetrahydrofolate(2-) | intracellular | 2.1.1.13, 2.1.1.14 | - | -
L-serine hydro-lyase (adding homocysteine; L-cystathionine-forming) | H2O + L-cystathionine dizwitterion ⇌ homocysteine zwitterion + L-serine | intracellular | 4.2.1.22 | MetaCyc_GHRV_1372_MONOMER | -
S-(5-deoxy-D-ribos-5-yl)-L-homocysteine homocysteine-lyase [(4S)-4,5-dihydroxypentan-2,3-dione-forming] | homocysteine zwitterion + (S)-4,5-dihydroxypentane-2,3-dione ⇌ S-(5-deoxy-D-ribos-5-yl)-L-homocysteine zwitterion | intracellular | 4.4.1.21 | - | -
S-Adenosyl-L-homocysteine homocysteinylribohydrolase | adenine + S-(5-deoxy-D-ribos-5-yl)-L-homocysteine zwitterion ⇌ S-adenosyl-L-homocysteine + H2O | intracellular | 3.2.2.9 | Kole_2130 or MetaCyc_GHRV_2184_MONOMER | -
5-Methyltetrahydropteroyltri-L-glutamate:L-homocysteine S-methyltransferase | homocysteine zwitterion + 5-methyltetrahydropteroyltri-L-glutamate(4-) ⇌ tetrahydropteroyltri-L-glutamate(4-) + L-methionine zwitterion | intracellular | 2.1.1.14 | - | -
ATP:L-methionine S-adenosyltransferase | H2O + ATP + L-methionine zwitterion ⇌ diphosphate(3-) + S-adenosyl-L-methionine + phosphate | intracellular | 2.5.1.6 | Kole_0285 or MetaCyc_GHRV_294_MONOMER | -
L-methionine methanethiol-lyase (deaminating;2-oxobutanoate-forming) | H2O + L-methionine zwitterion ⇌ NH4(+) + 2-oxobutanoate + methanethiol | intracellular | 4.4.1.11 | Kole_0404 | -
L-cystathionine cysteine-lyase (deaminating; 2-oxobutanoate-forming) | H2O + L-cystathionine dizwitterion ⇌ NH4(+) + 2-oxobutanoate + L-cysteine zwitterion | intracellular | 4.4.1.1 | MetaCyc_GHRV_421_MONOMER | -
O3-acetyl-L-serine:hydrogen-sulfide 2-amino-2-carboxyethyltransferase | acetate + L-cysteine zwitterion ⇌ O-acetyl-L-serine zwitterion + hydrogen sulfide | intracellular | 2.5.1.47, 2.5.1.49, 2.5.1.65, 4.2.99.8 | Kole_1344 or MetaCyc_GHRV_1372_MONOMER | -
acetyl-CoA:L-serine O-acetyltransferase | CoA + O-acetyl-L-serine zwitterion ⇌ acetyl-CoA(4-) + L-serine | intracellular | 2.3.1.30 | Kole_1345 or MetaCyc_GHRV_1373_MONOMER | -
O3-Acetyl-L-serine acetate-lyase (adding hydrogen sulfide) | H(+) + S-sulfo-L-cysteine + acetate ⇌ trioxidosulfanidosulfate(1-) + O-acetyl-L-serine zwitterion | intracellular | 2.5.1.47, 2.5.1.48 | MetaCyc_GHRV_1372_MONOMER | -
L-Cysteine hydrogen-sulfide-lyase (deaminating; pyruvate-forming) | H2O + L-cysteine zwitterion ⇌ H(+) + NH4(+) + pyruvate + hydrogen sulfide | intracellular | 4.1.99.1, 4.4.1.1, 4.4.1.8 | Kole_0146 or MetaCyc_GHRV_421_MONOMER | -
L-Cystine L-Cysteine-lyase (deaminating) | H2O + L-cystine zwitterion ⇌ NH4(+) + pyruvate + 3-disulfanyl-L-alanine zwitterion | intracellular | 4.4.1.1, 4.4.1.8 | Kole_0146 | -
L-cysteine:2-oxoglutarate aminotransferase | 2-oxoglutarate + L-cysteine zwitterion ⇌ 3-mercaptopyruvate + glutamate(1-) | intracellular | 2.6.1.1 | Kole_1492 or Kole_1927 | -
3-Mercaptolactate:NAD+ oxidoreductase | H(+) + NADH(2-) + 3-mercaptopyruvate ⇌ NAD(+) + 3-Mercaptolactate | intracellular | 1.1.1.27 | Kole_0912 | -
L-Cysteine:2-oxoglutarate aminotransferase | 2-oxoglutarate + L-cysteine zwitterion ⇌ 3-mercaptopyruvate + L-glutamate | intracellular | 2.6.1.1, 2.6.1.3 | Kole_1492 or Kole_1927 | -
L-cysteate:2-oxoglutarate aminotransferase | 2-oxoglutarate + L-cysteate(1-) ⇌ 3-sulfonatopyruvate(2-) + L-glutamate | intracellular | 2.6.1.1 | Kole_1492 or Kole_1927 or MetaCyc_GHRV_1528_MONOMER | -
3-sulfino-L-alanine:2-oxoglutarate aminotransferase | 2-oxoglutarate + 3-sulfino-L-alanine ⇌ 3-sulfinyl-pyruvate + L-glutamate | intracellular | 2.6.1.-, 2.6.1.1 | Kole_1492 or Kole_1927 | -

Genes: Kole_0103, MetaCyc_GHRV_109_MONOMER, Kole_0108, MetaCyc_GHRV_114_MONOMER, Kole_1454, MetaCyc_GHRV_1488_MONOMER, Kole_2130, Kole_0271, MetaCyc_GHRV_280_MONOMER, Kole_0270, MetaCyc_GHRV_279_MONOMER, Kole_0146, Kole_0285, MetaCyc_GHRV_294_MONOMER, MetaCyc_GHRV_2184_MONOMER, Kole_0404, Kole_1344, MetaCyc_GHRV_1372_MONOMER, Kole_1345, MetaCyc_GHRV_1373_MONOMER, Kole_1492, Kole_1927, MetaCyc_GHRV_1528_MONOMER, MetaCyc_GHRV_421_MONOMER, Kole_0912